One subsystem of UTI89 (PaulineGHG/aucomana), a genome-scale metabolic model of an organism or community that the file does not name: 5 reactions and 17 genes.

1. fumarate hydratase class I, anaerobic
   (S)-malate <-> H2O + fumarate  (cytosol)
   Genes: (UTI89_C1799) or (UTI89_C4715) or (UTI89_C1800)

2. fumarate reductase 13 kDa hydrophobic protein
   a menaquinol + fumarate <-> a menaquinone + succinate  (cytosol)
   Genes: (UTI89_C4752) or (UTI89_C4753) or (UTI89_C4754) or (UTI89_C4751)

3. succinyl-CoA synthetase
   succinate + CoA + ATP <-> succinyl-CoA + ADP + phosphate  (cytosol)
   Genes: (UTI89_C0724 and UTI89_C4635) or (UTI89_C0723 and UTI89_C4634)

4. hypothetical oxidoreductase YbiC
   (S)-malate + NAD+ <-> oxaloacetate + NADH + H+  (cytosol)
   Genes: (UTI89_C3667) or (UTI89_C1697) or (UTI89_C0804) or (UTI89_C4117) or (UTI89_C2490)

5. putative electron transport protein YccM
   2 an oxidized ferredoxin [iron-sulfur] cluster + pyruvate + CoA <-> acetyl-CoA + CO2 + 2 a reduced ferredoxin [iron-sulfur] cluster + H+  (cytosol)
   Genes: UTI89_C1055

Subsystem: incomplete reductive TCA cycle